Toluene degradation in Escherichia coli APEC O78
Subsystem of Path2Models BMID000000142814, a genome-scale metabolic model of Escherichia coli APEC O78. It holds 4 reactions and 4 genes.
The model assigns no subsystems; reactions are grouped by the KEGG pathway of their KEGG reaction, so a group may be only a fragment of its pathway. Arrows are two-way because the pipeline did not curate directions.

reaction | equation | compartment | EC | gene rule | PMID
MNXR58015_i: dienelactone hydrolase | H2O + 3-Chloro-2-methyldienelactone ⇌ H(+) + 3-chloro-2-methyl-maleylacetate | intracellular | 3.1.1.45 | APECO78_18785 or APECO78_22980 | -
MNXR10797_i: dienelactone hydrolase | H2O + 2-chloro-5-methyl-dienelactone ⇌ H(+) + 2-chloro-5-methyl-maleylacetate | intracellular | 3.1.1.-, 3.1.1.45 | APECO78_18785 or APECO78_22980 | -
MNXR15357_i: Toluene,NADPH:oxogen oxidoreductase (3-hydroxylating) | H2O + 3-phenylphenol + NADP(+) ⇌ H(+) + dioxygen + NADPH + toluene | intracellular | 1.14.13.- | APECO78_07215 | -
MNXR7592_i: toluene,NADH:oxygen oxidoreductase (1,2-hydroxylating) | H(+) + NADH(2-) + dioxygen + toluene ⇌ toluene-cis-1,2-dihydrodiol + NAD(+) | intracellular | 1.14.12.11 | APECO78_16430 | -

Genes: APECO78_16430, APECO78_18785, APECO78_22980, APECO78_07215